Glycolysis / Gluconeogenesis in an organism or community that the file does not name
Subsystem of Tepidimicrobiaceae_MAG_04_testmultiplegenomes (TheMEMOLab/SalmonMicrobialGenomeAtlas_SMGA), a genome-scale metabolic model of an organism or community that the file does not name. It holds 12 reactions and 11 genes.
The model file names no subsystems; reactions are grouped by the subsystem or pathway that their identifiers have in BiGG, VMH, KEGG or MetaCyc, so a group may be only a fragment of its pathway.

1. Acetate CoA ligase ADP forming, EC 6.2.1.13
   ATP + CoA + Acetate -> ADP + Phosphate + Acetyl-CoA  (cytosol)
   Genes: unknown gene

2. ATP oxaloacetate carboxy lyase transphosphorylatingphosphoenolpyruvate forming, EC 4.1.1.49
   ATP + Oxaloacetate -> ADP + CO2 + Phosphoenolpyruvate  (cytosol)
   Genes: Tepidimicrobiaceae_MAG_04__testmultiplegenomes.RAST.CDS.942

3. ATP pyruvate 2 O phosphotransferase, EC 2.7.1.40
   H+ + ADP + Phosphoenolpyruvate -> ATP + Pyruvate  (cytosol)
   Genes: Tepidimicrobiaceae_MAG_04__testmultiplegenomes.RAST.CDS.1834

4. S Lactate NAD plus oxidoreductase, EC 1.1.1.27
   NAD+ + L-Lactate <-> H+ + NADH + Pyruvate  (cytosol)
   Genes: Tepidimicrobiaceae_MAG_04__testmultiplegenomes.RAST.CDS.892

5. 2 phospho D glycerate hydro lyase phosphoenolpyruvate forming, EC 4.2.1.11
   D-Glycerate 2-phosphate <-> H2O + Phosphoenolpyruvate  (cytosol)
   Genes: Tepidimicrobiaceae_MAG_04__testmultiplegenomes.RAST.CDS.1683

6. ethanol NAD plus oxidoreductase, EC 1.1.1.1, 1.1.1.71
   NAD+ + Ethanol <-> H+ + NADH + Acetaldehyde  (cytosol)
   Genes: Tepidimicrobiaceae_MAG_04__testmultiplegenomes.RAST.CDS.1167

7. alpha D Glucose 1 phosphate 1 6 phosphomutase, EC 5.4.2.2, 5.4.2.5
   D-Glucose 6-phosphate -> D-Glucose 1-phosphate  (cytosol)
   Genes: unknown gene

8. D glyceraldehyde 3 phosphate aldose ketose isomerase, EC 5.3.1.1
   Glyceraldehyde 3-phosphate <-> Dihydroxyacetone phosphate  (cytosol)
   Genes: Tepidimicrobiaceae_MAG_04__testmultiplegenomes.RAST.CDS.2092

9. D glyceraldehyde 3 phosphate NAD plus oxidoreductase phosphorylating, EC 1.2.1.12, 1.2.1.59
   Phosphate + NAD+ + Glyceraldehyde 3-phosphate <-> H+ + NADH + 3-Phospho-D-glyceroyl phosphate  (cytosol)
   Genes: Tepidimicrobiaceae_MAG_04__testmultiplegenomes.RAST.CDS.2094

10. ATP 3 phospho D glycerate 1 phosphotransferase, EC 2.7.2.3
   ATP + 3-Phospho-D-glycerate <-> ADP + 3-Phospho-D-glyceroyl phosphate  (cytosol)
   Genes: Tepidimicrobiaceae_MAG_04__testmultiplegenomes.RAST.CDS.2093

11. 2 Phospho D glycerate 2 3 phosphomutase, EC 5.4.2.1, 5.4.2.11, 5.4.2.12
   D-Glycerate 2-phosphate <-> 3-Phospho-D-glycerate  (cytosol)
   Genes: Tepidimicrobiaceae_MAG_04__testmultiplegenomes.RAST.CDS.2091 or Tepidimicrobiaceae_MAG_04__testmultiplegenomes.RAST.CDS.1682

12. beta D Glucose 6 phosphate ketol isomerase, EC 5.3.1.9
   Beta D glucose 6 phosphate <-> D-Fructose 6-phosphate  (cytosol)
   Genes: Tepidimicrobiaceae_MAG_04__testmultiplegenomes.RAST.CDS.998

Genes: Tepidimicrobiaceae_MAG_04__testmultiplegenomes.RAST.CDS.1834, Tepidimicrobiaceae_MAG_04__testmultiplegenomes.RAST.CDS.942, Tepidimicrobiaceae_MAG_04__testmultiplegenomes.RAST.CDS.1683, Tepidimicrobiaceae_MAG_04__testmultiplegenomes.RAST.CDS.892, Tepidimicrobiaceae_MAG_04__testmultiplegenomes.RAST.CDS.1167, Tepidimicrobiaceae_MAG_04__testmultiplegenomes.RAST.CDS.2092, Tepidimicrobiaceae_MAG_04__testmultiplegenomes.RAST.CDS.2094, Tepidimicrobiaceae_MAG_04__testmultiplegenomes.RAST.CDS.2093, Tepidimicrobiaceae_MAG_04__testmultiplegenomes.RAST.CDS.2091, Tepidimicrobiaceae_MAG_04__testmultiplegenomes.RAST.CDS.1682, Tepidimicrobiaceae_MAG_04__testmultiplegenomes.RAST.CDS.998